Model Exported from COBRA Toolbox (emilpaulitz/PCM): MetaCyc:5-deoxystrigol biosynthesis
Organism: Arabidopsis thaliana
3 reactions and 3 genes.

1. beta-carotene 9-cis-all-trans isomerase (R10282), EC 5.2.1.14
   beta-Carotene <-> 9-cis-beta-Carotene  (chloroplast)
   Genes: D27 [AT1G03055]
   Rhea 34455, 34456; KEGG R10282; MetaNetX MNXR113639

2. 9-cis-beta-carotene:O2 oxidoreductase (9',10'-cleaving) (R10557), EC 1.13.11.68
   O2, oxygen + 9-cis-beta-Carotene <-> 9-cis-10'-Apo-beta-carotenal + beta-Ionone  (chloroplast)
   Genes: CCD7 [AT2G44990]
   Rhea 34399, 34400; KEGG R10557; MetaNetX MNXR113887

3. 9-cis-10'-apo-beta-carotenal:O2 oxidoreductase (14,15-cleaving, carlactone-forming) (R10558), EC 1.13.11.69
   2 O2, oxygen + 9-cis-10'-Apo-beta-carotenal <-> Carlactone + (2E,4E,6E)-7-Hydroxy-4-methylhepta-2,4,6-trienal  (chloroplast)
   Genes: CCD8 [AT4G32810]
   Rhea 34403, 34404; KEGG R10558; MetaNetX MNXR196378

Genes: D27, CCD7, CCD8